One subsystem of S1SBMLmodel (Benjamin-Reyes-S/MitoCore-curation-workflow), a genome-scale metabolic model of Homo sapiens: 4 reactions and 3 genes.

reaction | equation | compartment | EC | gene rule | PMID
GLUDC L-Glutamate --> 4-Aminobutanoate + CO2 | H [cytosol] + L-Glutamate [cytosol] + 0.00458253 prot_pool pseudometabolite for unmeasured proteins [autoPACMEN] -> CO2 [cytosol] + 4-Aminobutanoate [cytosol] | several | 4.1.1.15 | GAD2 | -
r0178 Succinate semialdehyde + NAD+ + H2O --> Succinate + NADH + H+ | H2O [mitochondrion] + NAD [mitochondrion] + Succinate semialdehyde [mitochondrion] + 1.02312e-05 Pseudo-metabolite of protein ENSG00000112294 [sMOMENT] + 0.00058538 prot_pool pseudometabolite for unmeasured proteins [autoPACMEN] -> 2 H [mitochondrion] + NADH [mitochondrion] + Succinate [mitochondrion] | several | 1.2.1.24 | ALDH5A1 | -
ABTArm 4-Aminobutanoate + 2-Oxoglutarate --> Succinate semialdehyde + L-Glutamate | 2-Oxoglutarate [mitochondrion] + 4-Aminobutanoate [mitochondrion] + 5.86029e-06 Pseudo-metabolite of protein ENSG00000183044 [sMOMENT] + 0.000330749 prot_pool pseudometabolite for unmeasured proteins [autoPACMEN] -> L-Glutamate [mitochondrion] + Succinate semialdehyde [mitochondrion] | several | 2.6.1.19 | ABAT | -
ABTArm 4-Aminobutanoate + 2-Oxoglutarate --> Succinate semialdehyde + L-Glutamate | L-Glutamate [mitochondrion] + Succinate semialdehyde [mitochondrion] + 1.17166e-05 Pseudo-metabolite of protein ENSG00000183044 [sMOMENT] + 0.000661275 prot_pool pseudometabolite for unmeasured proteins [autoPACMEN] -> 2-Oxoglutarate [mitochondrion] + 4-Aminobutanoate [mitochondrion] | several | 2.6.1.19 | ABAT | -

Genes: GAD2, ALDH5A1, ABAT

Subsystem: GABA shunt